Pathway: Fructose and mannose metabolism - Buchnera aphidicola 5A (Acyrthosiphon pisum)
KEGG pathway bap00051
Organism: Buchnera aphidicola 5A (Acyrthosiphon pisum) (Prokaryotes > Bacteria > Enterobacteria > Buchnera)
The steps and any description are KEGG's general ones. This genome's genes are matched to them by orthology.
Class: Metabolism > Carbohydrate metabolism

Reactions
D-Fructose 6-phosphate => D-Fructose 1,6-bisphosphate. ATP + D-Fructose 6-phosphate <=> ADP + D-Fructose 1,6-bisphosphate (R00756, EC 2.7.1.11). Catalysed by 6-phosphofructokinase 1: pfkA (BUAP5A_299).
D-Fructose 1,6-bisphosphate <=> D-Glyceraldehyde 3-phosphate. D-Fructose 1,6-bisphosphate <=> Glycerone phosphate + D-Glyceraldehyde 3-phosphate (R01068, EC 4.1.2.13). Catalysed by fructose-bisphosphate aldolase, class II: fba (BUAP5A_444).
D-Glyceraldehyde 3-phosphate <=> Glycerone phosphate (R01015, EC 5.3.1.1). Catalysed by triosephosphate isomerase (TIM): tpiA (BUAP5A_301).
D-Fructose 1-phosphate <=> Glycerone phosphate + D-Glyceraldehyde (R02568, EC 4.1.2.13). Catalysed by fructose-bisphosphate aldolase, class II: fba.
D-Mannitol 1-phosphate <=> D-Fructose 6-phosphate. D-Mannitol 1-phosphate + NAD+ <=> D-Fructose 6-phosphate + NADH + H+ (R00758, EC 1.1.1.17). Catalysed by mannitol-1-phosphate 5-dehydrogenase: mtlD (BUAP5A_564).
Mannitol => D-Mannitol 1-phosphate. Protein N(pi)-phospho-L-histidine + Mannitol <=> Protein histidine + D-Mannitol 1-phosphate (R02704, EC 2.7.1.197). Catalysed by mannitol PTS system EIIA component: mtlA (BUAP5A_565).
